leukotriene biosynthesis in an organism or community that the file does not name
Subsystem of AOryzifermentans (Anna-cell/mimeco), a genome-scale metabolic model of an organism or community that the file does not name. It holds 12 reactions and 1 gene.

reaction | equation | compartment | EC | gene rule | PMID
rxn00350_c0: glutathione gamma-glutamylaminopeptidase | H2O + GSH → L-Glutamate + Cys-Gly | cytosol | 3.4.19.13 | WP_089178454.1 | -
rxn02727_c0: leukotriene-C4 hydrolase | H2O + Leukotriene C4 ⇌ L-Glutamate + LTD4 | cytosol | 2.3.2.2 | WP_089178454.1 | -
rxn02791_c0: (5-Glutamyl)-peptide:amino-acid 5-glutamyltransferase | L-Glutamate + L-3-Cyanoalanine ⇌ H2O + gamma-Glutamyl-beta-cyanoalanine | cytosol | 2.3.2.2 | WP_089178454.1 | -
rxn02792_c0: gamma-glutamyltranspeptidase family protein | H+ + L-Glutamate + L-3-Cyanoalanine → H2O + CO2 + gamma-Glutamyl-3-aminopropiononitrile | cytosol | 2.3.2.2 | WP_089178454.1 | -
rxn14123_c0: gamma-Glutamyl-beta-aminopropiononitrile amidohydrolase | L-Glutamate + 3-Aminopropiononitrile ⇌ H2O + gamma-Glutamyl-3-aminopropiononitrile | cytosol | 2.3.2.2 | WP_089178454.1 | -
rxn11577_c0: (5-Glutamyl)-peptide:amino-acid 5-glutamyltransferase | Leukotriene C4 + Amino acid ⇌ LTD4 + 5-L-Glutamyl amino acid | cytosol | 2.3.2.2 | WP_089178454.1 | -
rxn06608_c0: (5-L-glutamyl)-peptide:amino-acid 5-glutamyltransferase | H+ + (5-L-Glutamyl)-peptide + Amino acid ⇌ Peptide + 5-L-Glutamyl amino acid | cytosol | 2.3.2.2 | WP_089178454.1 | -
rxn06025_c0: (5-L-glutamyl)-peptide:taurine 5-glutamyltransferase | H+ + Taurine + (5-L-Glutamyl)-peptide ⇌ 5-Glutamyl-taurine + Peptide | cytosol | 2.3.2.2 | WP_089178454.1 | -
rxn06817_c0: (5-L-glutamyl)-peptide:Se-Methylselenocysteine 5-glutamyltransferase | H+ + (5-L-Glutamyl)-peptide + Se-Methylselenocysteine ⇌ Peptide + 5-L-Glutamyl-Se-methylselenocysteine | cytosol | 2.3.2.2 | WP_089178454.1 | -
rxn05952_c0: glutathione:L-amino-acid 5-glutamyltransferase | GSH + L-Amino acid ⇌ Cys-Gly + (5-L-Glutamyl)-L-amino acid | cytosol | 2.3.2.2 | WP_089178454.1 | -
rxn06528_c0: gamma-glutamyltranspeptidase family protein | H2O + R-S-Glutathione → L-Glutamate + R-S-Alanylglycine | cytosol | 2.3.2.2 | WP_089178454.1 | -
rxn11997_c0: (5-Glutamyl)-peptide:amino-acid 5-glutamyltransferase | H2O + H+ + R-S-Glutathione → L-Glutamate + R-S-Cysteinylglycine | cytosol | 2.3.2.2 | WP_089178454.1 | -